Porphyrin metabolism - Cyanobacterium sp. IPPAS B-1200
KEGG pathway cyr00860
Organism: Cyanobacterium sp. IPPAS B-1200 (Prokaryotes > Bacteria > Cyanobacteriota > Cyanobacterium)
Derived from the reference map by orthology, which does not show that the pathway is active here.
Only part of this genome's gene assignments is listed here.
Class: Metabolism > Metabolism of cofactors and vitamins

Heme biosynthesis, plants and bacteria, glutamate => heme (module M00121, complete in this genome):
1. L-Glutamate => L-Glutamyl-tRNA(Glu). tRNA(Glu) + L-Glutamate + ATP <=> L-Glutamyl-tRNA(Glu) + Diphosphate + AMP (R05578, EC 6.1.1.17). Catalysed by glutamyl-tRNA synthetase: gltX (A5482_001340).
2. L-Glutamyl-tRNA(Glu) => (S)-4-Amino-5-oxopentanoate. Reaction R04109.
3. (S)-4-Amino-5-oxopentanoate => 5-Aminolevulinate. 5-Aminolevulinate <=> (S)-4-Amino-5-oxopentanoate (R02272, EC 5.4.3.8). Catalysed by glutamate-1-semialdehyde 2,1-aminomutase: hemL (A5482_002130).
4. 5-Aminolevulinate => Porphobilinogen. 2 5-Aminolevulinate <=> Porphobilinogen + 2 H2O (R00036, EC 4.2.1.24). Catalysed by porphobilinogen synthase: hemB (A5482_011035).
5. Porphobilinogen => Hydroxymethylbilane. 4 Porphobilinogen + H2O <=> Hydroxymethylbilane + 4 Ammonia (R00084, EC 2.5.1.61). Catalysed by hydroxymethylbilane synthase: hemC (A5482_007560).
6. Hydroxymethylbilane => Uroporphyrinogen III. Reaction R03165.
7. Uroporphyrinogen III => Coproporphyrinogen III. Uroporphyrinogen III <=> Coproporphyrinogen III + 4 CO2 (R03197, EC 4.1.1.37). Catalysed by uroporphyrinogen decarboxylase: hemE (A5482_000800).
8. Coproporphyrinogen III => Protoporphyrinogen IX. Coproporphyrinogen III + Oxygen <=> Protoporphyrinogen IX + 2 CO2 + 2 H2O (R03220, EC 1.3.3.3). Catalysed by coproporphyrinogen III oxidase: hemF (A5482_003465), hemF (A5482_007475).
9. Protoporphyrinogen IX => Protoporphyrin. Protoporphyrinogen IX + 3 Acceptor <=> Protoporphyrin + 3 Reduced acceptor (R12605, EC 1.3.99.-). Catalysed by protoporphyrinogen IX oxidase: hemJ (A5482_001080).
10. Protoporphyrin => Heme. Protoporphyrin + Fe2+ <=> Heme + 2 H+ (R00310, EC 4.98.1.1). Catalysed by protoporphyrin/coproporphyrin ferrochelatase: hemH (A5482_010025).

Further reactions:
Uroporphyrinogen III => Precorrin 2. 2 S-Adenosyl-L-methionine + Uroporphyrinogen III <=> 2 S-Adenosyl-L-homocysteine + Precorrin 2 (R03194, EC 2.1.1.107). Catalysed by uroporphyrin-III C-methyltransferase: cobA (A5482_001930), cobA (A5482_009690).
Adenosyl cobyrinate a,c diamide => Adenosyl cobyrinate hexaamide. Adenosyl cobyrinate a,c diamide + 4 L-Glutamine + 4 ATP + 4 H2O <=> Adenosyl cobyrinate hexaamide + 4 L-Glutamate + 4 Orthophosphate + 4 ADP (R05225, EC 6.3.5.10). Catalysed by adenosylcobyric acid synthase: cobQ (A5482_002405).
Adenosyl cobinamide => Adenosyl cobinamide phosphate. Adenosyl cobinamide + ATP <=> Adenosyl cobinamide phosphate + ADP (R05221, EC 2.7.1.156). Catalysed by adenosylcobinamide kinase / adenosylcobinamide-phosphate guanylyltransferase: cobU (A5482_008140).
Adenosyl cobinamide => Adenosyl cobinamide phosphate. Adenosyl cobinamide + GTP <=> Adenosyl cobinamide phosphate + GDP (R06558, EC 2.7.1.156). Catalysed by adenosylcobinamide kinase / adenosylcobinamide-phosphate guanylyltransferase: cobU.
Adenosyl cobinamide phosphate => Adenosine-GDP-cobinamide. Adenosyl cobinamide phosphate + GTP <=> Adenosine-GDP-cobinamide + Diphosphate (R05222, EC 2.7.7.62). Catalysed by adenosylcobinamide kinase / adenosylcobinamide-phosphate guanylyltransferase: cobU.
Adenosine-GDP-cobinamide + alpha-Ribazole => Cobamide coenzyme. Cobamide coenzyme + GMP <=> Adenosine-GDP-cobinamide + alpha-Ribazole (R05223, EC 2.7.8.26). Catalysed by adenosylcobinamide-GDP ribazoletransferase: cobS (A5482_013920).
Coproporphyrin III => Fe-coproporphyrin III. Fe-coproporphyrin III + 2 H+ <=> Coproporphyrin III + Fe2+ (R11329, EC 4.99.1.9). Catalysed by protoporphyrin/coproporphyrin ferrochelatase: hemH.
Uroporphyrinogen I => Coproporphyrinogen I. Uroporphyrinogen I <=> Coproporphyrinogen I + 4 CO2 (R04972, EC 4.1.1.37). Catalysed by uroporphyrinogen decarboxylase: hemE.
Protoporphyrin => Magnesium protoporphyrin. ATP + Protoporphyrin + Magnesium cation + H2O <=> ADP + Orthophosphate + Magnesium protoporphyrin + 2 H+ (R03877, EC 6.6.1.1). Catalysed by magnesium chelatase subunit D: bchD (A5482_012085); magnesium chelatase subunit I: bchI (A5482_001035).
Magnesium protoporphyrin => Magnesium protoporphyrin monomethyl ester. S-Adenosyl-L-methionine + Magnesium protoporphyrin <=> S-Adenosyl-L-homocysteine + Magnesium protoporphyrin monomethyl ester (R04237, EC 2.1.1.11). Catalysed by magnesium-protoporphyrin O-methyltransferase: bchM (A5482_006250).
Magnesium protoporphyrin monomethyl ester => 13(1)-Hydroxy-magnesium-protoporphyrin IX 13-monomethyl ester. Magnesium protoporphyrin monomethyl ester + NADPH + H+ + Oxygen <=> 13(1)-Hydroxy-magnesium-protoporphyrin IX 13-monomethyl ester + NADP+ + H2O (R06265, EC 1.14.13.81). Catalysed by magnesium-protoporphyrin IX monomethyl ester (oxidative) cyclase: acsF (A5482_007470), acsF (A5482_008045).
13(1)-Hydroxy-magnesium-protoporphyrin IX 13-monomethyl ester => 13(1)-Oxo-magnesium-protoporphyrin IX 13-monomethyl ester. 13(1)-Hydroxy-magnesium-protoporphyrin IX 13-monomethyl ester + NADPH + H+ + Oxygen <=> 13(1)-Oxo-magnesium-protoporphyrin IX 13-monomethyl ester + NADP+ + 2 H2O (R06266, EC 1.14.13.81). Catalysed by magnesium-protoporphyrin IX monomethyl ester (oxidative) cyclase: acsF.
13(1)-Oxo-magnesium-protoporphyrin IX 13-monomethyl ester => Divinylprotochlorophyllide. 13(1)-Oxo-magnesium-protoporphyrin IX 13-monomethyl ester + NADPH + H+ + Oxygen <=> Divinylprotochlorophyllide + NADP+ + 2 H2O (R06267, EC 1.14.13.81). Catalysed by magnesium-protoporphyrin IX monomethyl ester (oxidative) cyclase: acsF.
Chlorophyllide => Chlorophyll a. Chlorophyllide + Phytyl diphosphate <=> Chlorophyll a + Diphosphate (R06284, EC 2.5.1.62). Catalysed by chlorophyll/bacteriochlorophyll a synthase: chlG (A5482_003290).
Bacteriochlorophyllide b => Geranylgeranyl bacteriochlorophyllide b. Bacteriochlorophyllide b + Geranylgeranyl diphosphate <=> Geranylgeranyl bacteriochlorophyllide b + Diphosphate (R11517, EC 2.5.1.133). Catalysed by chlorophyll/bacteriochlorophyll a synthase: chlG.
Geranylgeranyl bacteriochlorophyllide b => Bacteriochlorophyll b. Geranylgeranyl bacteriochlorophyllide b + 3 NADPH + 3 H+ <=> Bacteriochlorophyll b + 3 NADP+ (R11518, EC 1.3.1.111). Catalysed by geranylgeranyl diphosphate/geranylgeranyl-bacteriochlorophyllide a reductase: chlP (A5482_013035).
Bacteriochlorophyllide a => Geranylgeranyl bacteriochlorophyllide a. Geranylgeranyl diphosphate + Bacteriochlorophyllide a <=> Geranylgeranyl bacteriochlorophyllide a + Diphosphate (R11514, EC 2.5.1.133). Catalysed by chlorophyll/bacteriochlorophyll a synthase: chlG.
Geranylgeranyl bacteriochlorophyllide a => Bacteriochlorophyll a. Bacteriochlorophyll a + 3 NADP+ <=> Geranylgeranyl bacteriochlorophyllide a + 3 NADPH + 3 H+ (R11226, EC 1.3.1.111). Catalysed by geranylgeranyl diphosphate/geranylgeranyl-bacteriochlorophyllide a reductase: chlP.
Chlorophyllide b => Chlorophyll b. Chlorophyllide b + Phytyl diphosphate <=> Chlorophyll b + Diphosphate (R09067, EC 2.5.1.62). Catalysed by chlorophyll/bacteriochlorophyll a synthase: chlG.
Protochlorophyllide => Chlorophyllide. Chlorophyllide + Oxidized ferredoxin + 2 ADP + 2 Orthophosphate <=> Protochlorophyllide + Reduced ferredoxin + 2 ATP + 2 H2O (R06282, EC 1.3.7.7). Catalysed by light-independent protochlorophyllide reductase subunit L: bchL (A5482_010875); light-independent protochlorophyllide reductase subunit B: bchB (A5482_012865).
Fe2+ => Fe3+. Oxygen + 4 Fe2+ + 4 H+ <=> 4 Fe3+ + 2 H2O (R00078, EC 1.16.3.1). Catalysed by bacterioferritin: bfr (A5482_003070), bfr (A5482_003075).

Modules complete in this genome:
Heme biosynthesis, plants and bacteria, glutamate => heme (M00121)
